Purine synthesis in Clostridioides difficile CD37
Subsystem of AGORA2 Clostridioides difficile CD37, a genome-scale metabolic model of Clostridioides difficile CD37, version 2.01. It holds 11 reactions and 12 genes.

1. adenylsuccinate lyase (ADSL1r), EC 4.3.2.2
   N6-(1,2-Dicarboxyethyl)-AMP <=> AMP + Fumarate  (cytosol)
   Genes: (MUI_RS0118850 or purB) or (MUI_RS0118850 or purB)
   Rhea 16856; KEGG R01083; MetaNetX MNXR95493

2. adenylosuccinate lyase (ADSL2r), EC 4.3.2.2
   (S)-2-[5-Amino-1-(5-phospho-D-ribosyl)imidazole-4-carboxamido]succinate <=> 5-Amino-1-(5-Phospho-D-ribosyl)imidazole-4-carboxamide + Fumarate  (cytosol)
   Genes: (purB or MUI_RS0118850) or (purB or MUI_RS0118850)
   MetaNetX MNXR95494

3. Phosphoribosylaminoimidazolecarboxamide Formyltransferase (AICART), EC 2.1.2.3
   10-Formyltetrahydrofolate + 5-Amino-1-(5-Phospho-D-ribosyl)imidazole-4-carboxamide <=> 5-Formamido-1-(5-phospho-D-ribosyl)imidazole-4-carboxamide + 5,6,7,8-Tetrahydrofolate  (cytosol)
   Genes: 1125976.4.2472_12.peg or 1125976.4.922_12.peg
   Rhea 22195; KEGG R04560; MetaNetX MNXR95639

4. IMP Cyclohydrolase (IMPC), EC 2.1.2.3, 3.5.4.10
   Water + IMP <=> 5-Formamido-1-(5-phospho-D-ribosyl)imidazole-4-carboxamide  (cytosol)
   Genes: 1125976.4.2472_12.peg
   Rhea 18448; KEGG R01127; MetaNetX MNXR100783

5. Glutamine Phosphoribosyldiphosphate Amidotransferase (GLUPRT), EC 2.4.2.14
   L-glutamine + Water + 5-Phospho-alpha-D-ribose 1-diphosphate => L-glutamate + Diphosphate + 5-Phospho-beta-D-ribosylamine  (cytosol)
   Genes: 1125976.4.2469.peg
   Rhea 14908; KEGG R01072; MetaNetX MNXR100287

6. phosphoribosylglycinamide synthetase (PRAGS), EC 6.3.4.13
   ATP + Glycine + 5-Phospho-beta-D-ribosylamine => ADP + N1-(5-Phospho-D-ribosyl)glycinamide + proton + hydrogenphosphate  (cytosol)
   Genes: 1125976.4.2473.peg
   MetaNetX MNXR69784

7. phosphoribosylglycinamide formyltransferase, irreversible (GARFTi), EC 2.1.2.2
   10-Formyltetrahydrofolate + N1-(5-Phospho-D-ribosyl)glycinamide => N2-Formyl-N1-(5-phospho-D-ribosyl)glycinamide + proton + 5,6,7,8-Tetrahydrofolate  (cytosol)
   Genes: 1125976.4.2471_3.peg
   MetaNetX MNXR2551

8. Phosphoribosylformylglycinamidine Synthase (PRFGS), EC 6.3.5.3
   ATP + N2-Formyl-N1-(5-phospho-D-ribosyl)glycinamide + L-glutamine + Water => ADP + 2-(Formamido)-N1-(5-phospho-D-ribosyl)acetamidine + L-glutamate + proton + hydrogenphosphate  (cytosol)
   Genes: 1125976.4.2474_5_6.peg or 1125976.4.2474_5_6.peg
   MetaNetX MNXR103165

9. phosphoribosylaminoimidazole synthase (PRAIS), EC 6.3.3.1
   ATP + 2-(Formamido)-N1-(5-phospho-D-ribosyl)acetamidine => ADP + 5-amino-1-(5-phospho-D-ribosyl)imidazole + 2 proton + hydrogenphosphate  (cytosol)
   Genes: 1125976.4.2470_8.peg
   MetaNetX MNXR103157

10. Phosphoribosylaminoimidazole carboxylase (AIRC4), EC 4.1.1.21
   5-amino-1-(5-phospho-D-ribosyl)imidazole + ATP + Bicarbonate => 5-amino-1-(5-phospho-D-ribosyl)imidazole-4-carboxylate + ADP + proton + hydrogenphosphate  (cytosol)
   Genes: 1125976.4.2467_22.peg
   MetaNetX MNXR79878

11. phosphoribosylaminoimidazolesuccinocarboxamide synthase (PRASCSi), EC 6.3.2.6
   5-amino-1-(5-phospho-D-ribosyl)imidazole-4-carboxylate + L-aspartate + ATP => (S)-2-[5-Amino-1-(5-phospho-D-ribosyl)imidazole-4-carboxamido]succinate + ADP + proton + hydrogenphosphate  (cytosol)
   Genes: 1125976.4.1001_10.peg or 1125976.4.2468_10.peg
   MetaNetX MNXR103158